6-gingerol analog biosynthesis (engineered) in an organism or community that the file does not name
Subsystem of filtered-Reactions.tbl (DriesClose/Validation-PaRMMoSaHN), a genome-scale metabolic model of an organism or community that the file does not name. It holds 38 reactions and 1 gene.

- ATP + CoA + Butyrate -> PPi + H+ + AMP + Butyryl-CoA in the cytosol. Butanoate:CoA ligase (AMP-forming) (EC 6.2.1.3), no gene assigned.
- ATP + CoA + Palmitate -> PPi + H+ + AMP + Palmitoyl-CoA in the cytosol. Palmitate:CoA ligase (AMP-forming) (EC 6.2.1.3), no gene assigned.
- O2 + Palmitoyl-CoA -> H2O2 + (2E)-Hexadecenoyl-CoA in the cytosol. acyl-CoA oxidase (hexadecanoyl-CoA), peroxisomal (EC 1.3.3.6), encoded by EGBHEG_25185.
- ATP + CoA + fa1 -> PPi + AMP + fa1coa in the cytosol. FACOAL140(ISO) (EC 6.2.1.3), no gene assigned.
- ATP + CoA + fa4 -> PPi + AMP + fa4coa in the cytosol. FACOAL150(anteiso) (EC 6.2.1.3), no gene assigned.
- ATP + CoA + fa3 -> PPi + AMP + fa3coa in the cytosol. FACOAL150(ISO) (EC 6.2.1.3), no gene assigned.
- ATP + CoA + fa6 -> PPi + AMP + fa6coa in the cytosol. FACOAL160(ISO) (EC 6.2.1.3), no gene assigned.
- ATP + CoA + fa12 -> PPi + AMP + fa12coa in the cytosol. FACOAL170(anteiso) (EC 6.2.1.3), no gene assigned.
- ATP + CoA + fa11 -> PPi + AMP + fa11coa in the cytosol. FACOAL170(ISO) (EC 6.2.1.3), no gene assigned.
- ATP + CoA + Myristic acid -> PPi + H+ + AMP + Myristoyl-CoA in the cytosol. acyl-coenzyme A ligase (EC 6.2.1.3), no gene assigned.
- O2 + Myristoyl-CoA -> H2O2 + (2E)-Tetradecenoyl-CoA in the cytosol. acyl-CoA oxidase (EC 1.3.3.6), encoded by EGBHEG_25185.
- ATP [cytosol] + CoA [cytosol] + H+ [extracellular space] + Decanoate [extracellular space] -> PPi [cytosol] + 2 H+ [cytosol] + AMP [cytosol] + Decanoyl-CoA [cytosol]. fatty-acid-CoA ligase (decanoate transport via vectoral Co-A coupling) (EC 6.2.1.3), no gene assigned.
- O2 + Decanoyl-CoA -> H2O2 + (2E)-Decenoyl-CoA in the cytosol. acyl-CoA oxidase (decanoyl-CoA), peroxisomal (EC 1.3.3.6), encoded by EGBHEG_25185.
- ATP [cytosol] + CoA [cytosol] + H+ [extracellular space] + ddca [extracellular space] -> PPi [cytosol] + 2 H+ [cytosol] + AMP [cytosol] + Lauroyl-CoA [cytosol]. fatty-acid-CoA ligase (dodecanoate transport via vectoral Co-A coupling) (EC 6.2.1.3), no gene assigned.
- O2 + Lauroyl-CoA -> H2O2 + (2E)-Dodecenoyl-CoA in the cytosol. acyl-CoA oxidase (dodecanoyl-CoA), peroxisomal (EC 1.3.3.6), encoded by EGBHEG_25185.
- ATP [cytosol] + CoA [cytosol] + H+ [extracellular space] + Myristic acid [extracellular space] -> PPi [cytosol] + 2 H+ [cytosol] + AMP [cytosol] + Myristoyl-CoA [cytosol]. fatty-acid-CoA ligase (tetradecanoate transport via vectoral Co-A coupling) (EC 6.2.1.3), no gene assigned.
- ATP [cytosol] + CoA [cytosol] + H+ [extracellular space] + tetradecenoate [extracellular space] -> PPi [cytosol] + H+ [cytosol] + AMP [cytosol] + Tetradecenoyl-CoA [cytosol]. fatty-acid-CoA ligase (tetradecenoate transport via vectoral Co-A coupling) (EC 6.2.1.3), no gene assigned.
- ATP [cytosol] + CoA [cytosol] + H+ [extracellular space] + Palmitate [extracellular space] -> PPi [cytosol] + 2 H+ [cytosol] + AMP [cytosol] + Palmitoyl-CoA [cytosol]. fatty-acid-CoA ligase (hexadecanoate transport via vectoral Co-A coupling) (EC 6.2.1.3), no gene assigned.
- ATP [cytosol] + CoA [cytosol] + H+ [extracellular space] + hexadecenoate [extracellular space] -> PPi [cytosol] + H+ [cytosol] + AMP [cytosol] + Hexadecenoyl-CoA [cytosol]. fatty-acid-CoA ligase (hexadecenoate transport via vectoral Co-A coupling) (EC 6.2.1.3), no gene assigned.
- ATP [cytosol] + CoA [cytosol] + H+ [extracellular space] + ocdca [extracellular space] -> PPi [cytosol] + 2 H+ [cytosol] + AMP [cytosol] + strcoa [cytosol]. fatty-acid-CoA ligase (octadecanoate transport via vectoral Co-A coupling) (EC 6.2.1.3), no gene assigned.
- H+ + O2 + strcoa -> H2O2 + (2E)-Octadecenoyl-CoA in the cytosol. acyl-CoA oxidase (octadecanoyl-CoA), peroxisomal (EC 1.3.3.6), encoded by EGBHEG_25185.
- ATP [cytosol] + CoA [cytosol] + H+ [extracellular space] + octadecenoate [extracellular space] -> PPi [cytosol] + H+ [cytosol] + AMP [cytosol] + Octadecenoyl-CoA [cytosol]. fatty-acid-CoA ligase (octadecenoate transport via vectoral Co-A coupling) (EC 6.2.1.3), no gene assigned.
- ATP [cytosol] + CoA [cytosol] + H+ [extracellular space] + Hexanoate [extracellular space] -> PPi [cytosol] + 2 H+ [cytosol] + AMP [cytosol] + Hexanoyl-CoA [cytosol]. fatty-acid-CoA ligase (hexanoate transport via vectoral Co-A coupling) (EC 6.2.1.3), no gene assigned.
- ATP [cytosol] + CoA [cytosol] + H+ [extracellular space] + octanoate [extracellular space] -> PPi [cytosol] + 2 H+ [cytosol] + AMP [cytosol] + Octanoyl-CoA [cytosol]. fatty-acid-CoA ligase (octanoate transport via vectoral Co-A coupling) (EC 6.2.1.3), no gene assigned.
- ATP + CoA + octanoate -> PPi + H+ + AMP + Octanoyl-CoA in the cytosol. octanoyl-CoA ligase (EC 6.2.1.3), no gene assigned.
- ATP + CoA + octadecynoate -> PPi + AMP + Octadecynoyl-CoA in the cytosol. fatty-acid--CoA ligase (octadecynoate) (EC 6.2.1.3), no gene assigned.
- ATP + CoA + ocdca -> PPi + H+ + AMP + strcoa in the cytosol. acyl-coenzyme A ligase (EC 6.2.1.3), no gene assigned.
- ATP + CoA + ddca -> PPi + H+ + AMP + Lauroyl-CoA in the cytosol. acyl-coenzyme A ligase (EC 6.2.1.3), no gene assigned.
- ATP + CoA + Decanoate -> PPi + H+ + AMP + Decanoyl-CoA in the cytosol. fatty-acid--CoA ligase (decanoate), peroxisomal (EC 6.2.1.3), no gene assigned.
- ATP + CoA + Fatty acid (Iso-C16:1) <-> PPi + H+ + AMP + Iso-C16:1 CoA in the cytosol. fatty-acid--CoA ligase (Iso-C16:1) (EC 6.2.1.3), no gene assigned.
- ATP + CoA + Fatty acid (Anteiso-C17:1) <-> PPi + H+ + AMP + Anteiso-C17:1 CoA in the cytosol. fatty-acid--CoA ligase (anteiso-C17:1) (EC 6.2.1.3), no gene assigned.
- ATP + CoA + Fatty acid (Iso-C17:1) <-> PPi + H+ + AMP + Iso-C17:1 CoA in the cytosol. fatty-acid--CoA ligase (Iso-C17:1) (EC 6.2.1.3), no gene assigned.
- ATP + CoA + fa1 -> PPi + AMP + Iso-C14:0 CoA in the cytosol. fatty-acid--CoA ligase (Iso-C14:0) (EC 6.2.1.3), no gene assigned.
- ATP + CoA + fa4 -> PPi + AMP + Anteiso-C15:0 CoA in the cytosol. fatty-acid--CoA ligase (anteiso-C15:0) (EC 6.2.1.3), no gene assigned.
- ATP + CoA + fa3 -> PPi + AMP + Iso-C15:0 CoA in the cytosol. fatty-acid--CoA ligase (Iso-C15:0) (EC 6.2.1.3), no gene assigned.
- ATP + CoA + fa6 -> PPi + AMP + Iso-C16:0 CoA in the cytosol. fatty-acid--CoA ligase (Iso-C16:0) (EC 6.2.1.3), no gene assigned.
- ATP + CoA + fa11 -> PPi + AMP + Iso-C17:0 CoA in the cytosol. fatty-acid--CoA ligase (Iso-C17:0) (EC 6.2.1.3), no gene assigned.
- ATP + CoA + Oleate -> PPi + H+ + AMP + cis-octadec-9-enoyl-coa in the cytosol. acyl coa transferase (c18:1(c9)) (EC 6.2.1.3), no gene assigned.